AGORA2 Enterococcus faecium 1231502: Glutathione metabolism
Organism: Enterococcus faecium 1231502
8 reactions and 12 genes.

1. Alanyl Aminopeptidase (Cys-Gly), EC 3.4.11.1, 3.4.11.2, 3.4.11.23, 3.4.13.-, 3.4.13.18
   L-cysteinylglycine + H2O => L-cysteine + Glycine  (cytosol)
   Genes: EFQG_RS16895 or EFQG_RS11125 or EFQG_RS13875
   Rhea 28786; KEGG R00899; MetaNetX MNXR95828

2. Gamma-Glutamylcysteine Synthetase, EC 6.3.2.2
   ATP + L-cysteine + L-glutamate => ADP + gamma-L-Glutamyl-L-cysteine + H+ + phosphate  (cytosol)
   Genes: EFQG_RS09295
   Rhea 13288; KEGG R00894; MetaNetX MNXR100074

3. Glutathione Synthetase, EC 6.3.2.3
   ATP + gamma-L-Glutamyl-L-cysteine + Glycine => ADP + Reduced glutathione + H+ + phosphate  (cytosol)
   Genes: EFQG_RS09295
   Rhea 13560; KEGG R00497; MetaNetX MNXR100450

4. glutathione:NADP+ oxidoreductase (CoA-acylating)
   CoA + Reduced glutathione + NADP+ <=> CoA-glutathione + NADPH  (cytosol)
   Genes: EFQG_RS15195 or E6A31_RS09565 or EFQG_RS10320 or E6A31_RS01620

5. Glutathione: 15-HPETE oxidoreductase
   15(S)-HPETE(1-) + 2 Reduced glutathione <=> Oxidized glutathione + H2O + (15S)-15-Hydroxy-5,8,11-cis-13-trans-eicosatetraenoate  (cytosol)
   Genes: E6A31_RS02015

6. glutathione disulfide reductase, EC 1.8.1.7
   2 Reduced glutathione + NADP+ <=> Oxidized glutathione + H+ + NADPH  (cytosol)
   Genes: EFQG_RS14045 or E6A31_RS05395
   MetaNetX MNXR2826

7. Glutathione Peroxidase, EC 1.11.1.9
   2 Reduced glutathione + Hydrogen peroxide => Oxidized glutathione + 2 H2O  (cytosol)
   Genes: E6A31_RS02015 or E6A31_RS02015
   MetaNetX MNXR2828

8. trypanothione:hydroperoxide oxidoreductase
   N1,N8-Bis(glutathionyl)spermidine + Hydroperoxide <=> H2O + ROH + Trypanothione disulfide  (cytosol)
   Genes: ahpC

Genes: EFQG_RS16895, EFQG_RS11125, EFQG_RS13875, EFQG_RS15195, E6A31_RS09565, EFQG_RS10320, E6A31_RS01620, EFQG_RS09295, E6A31_RS02015, EFQG_RS14045, E6A31_RS05395, ahpC